Pathway: Carbon fixation pathways in prokaryotes - Hydrogenophaga sp. PAMC20947
KEGG pathway hyc00720
Organism: Hydrogenophaga sp. PAMC20947 (Prokaryotes > Bacteria > Betaproteobacteria > Hydrogenophaga)
The steps and any description are KEGG's general ones. This genome's genes are matched to them by orthology.
Class: Metabolism > Energy metabolism

Carbon fixation is an important pathway for autotrophs living in various environments. Plants and cyanobacteria fix CO2 as organic compounds using solar energy mainly by the reductive pentose phosphate cycle (also called Calvin cycle, Calvin-Benson cycle, or Calvin-Benson-Bassham cycle). There are, at least, five additional carbon fixation pathways known to exist in autotrophic bacteria and archaea, which differ in reducing compounds, energy source, and oxygen sensitivity of enzymes. (i) The reductive citric acid cycle (Arnon-Buchanan cycle) is found in microaerophiles and anaerobes, such as green sulfur bacteria. In one complete turn of this cycle, four molecules of CO2 are fixed by the enzymes that are sensitive to oxygen, resulting in the production of one molecule of oxaloacetate, which is itself an intermediate of the cycle. (ii) The reductive acetyl-CoA pathway (Wood-Ljungdahl pathway) is found in strictly anaerobic bacteria and archaea (Proteobacteria, Planctomycetes, Spirochaetes, and Euryarchaeota), some of which are methane-forming. A bifunctional enzyme, carbon monoxide dehydrogenase/acetyl-CoA synthase, catalyzes the reactions from CO2 to CO and from CO2 to a methyl group, and then to generate acetyl-CoA. (iii) The 3-hydroxypropionate bicycle is found in some green non-sulphur bacteria of the family Chloroflexaceae. In one complete turn of this bicycle, three molecules of bicarbonate are converted into one molecule of pyruvate. In addition, this bicycle provides the secondary benefit of useful intermediates for biosynthesis: acetyl-CoA, glyoxylate, and succinyl-CoA. (iv) The hydroxypropionate-hydroxybutyrate cycle is found in aerobic Crenarchaeota, Acidianus, Metallosphaera, and Sulfolobales. Some of the intermediates and the carboxylation reactions are the same as in the 3-hydroxypropionate bicycle. One complete turn of this cycle generates two molecules of acetyl-CoA, one of which is reutilized in the the cycle and the other is removed for cell material biosynthesis. (v) The dicarboxylate-hydroxybutyrate cycle was named after its intermediates: succinate (a kind of dicarboxylate) and hydroxybutyrate. This cycle has been found only in Ignicoccus hospitals, a strictly anaerobic hyperthermophilic archaea. Recent genome study suggests that this cycle may exist in Desulfurococcales (to which Ignicoccus belongs) and Thermoproteales (a taxon close to the origin of archaea). The first half of the cycle, from acetyl-CoA to succinate-CoA, corresponds to the reductive citric acid cycle and the latter half of the cycle, from succinate-CoA to two molecules of acetyl-CoA, corresponds to the hydroxypropionate-hydroxybutyrate cycle.

Phosphate acetyltransferase-acetate kinase pathway, acetyl-CoA => acetate (module M00579, complete in this genome)
1) Acetyl-CoA <=> Acetyl phosphate. Acetyl-CoA + Orthophosphate <=> CoA + Acetyl phosphate (R00230, EC 2.3.1.8). Catalysed by phosphate acetyltransferase: E5678_18815.
2) Acetyl phosphate <=> Acetate. ATP + Acetate <=> ADP + Acetyl phosphate (R00315, EC 2.7.2.1). Catalysed by acetate kinase: E5678_18810.

Reductive citrate cycle (Arnon-Buchanan cycle) (module M00173, partly present)
1) Acetyl-CoA => Pyruvate. Reaction R01196 or R10866. No gene is listed for this step.
2) Pyruvate => Phosphoenolpyruvate. ATP + Pyruvate + H2O <=> AMP + Phosphoenolpyruvate + Orthophosphate (R00199, EC 2.7.9.2). Catalysed by pyruvate, water dikinase: ppsA (E5678_07190).
3) Phosphoenolpyruvate => Oxaloacetate. Orthophosphate + Oxaloacetate <=> H2O + Phosphoenolpyruvate + CO2 (R00345, EC 4.1.1.31). Catalysed by phosphoenolpyruvate carboxylase: E5678_00790.
  Alternative to steps 2-3: Pyruvate => Oxaloacetate. ATP + Pyruvate + HCO3- <=> ADP + Orthophosphate + Oxaloacetate (R00344, EC 6.4.1.1). Catalysed by pyruvate carboxylase: E5678_13360.
4) Oxaloacetate => (S)-Malate. (S)-Malate + NAD+ <=> Oxaloacetate + NADH + H+ (R00342, EC 1.1.1.37). Catalysed by malate dehydrogenase: E5678_01065.
5) (S)-Malate <=> Fumarate. (S)-Malate <=> Fumarate + H2O (R01082, EC 4.2.1.2). Catalysed by fumarate hydratase, class I: E5678_03065; fumarate hydratase, class II: fumC (E5678_13160).
6) Fumarate <=> Succinate. Quinone + Succinate <=> Hydroquinone + Fumarate (R02164, EC 1.3.5.1). Catalysed by succinate dehydrogenase flavoprotein subunit: E5678_01045; succinate dehydrogenase iron-sulfur subunit: E5678_01040; succinate dehydrogenase cytochrome b subunit: sdhC (E5678_01055); succinate dehydrogenase membrane anchor subunit: sdhD (E5678_01050).
7) Succinate => Succinyl-CoA. ATP + Succinate + CoA <=> ADP + Orthophosphate + Succinyl-CoA (R00405, EC 6.2.1.5). Catalysed by succinyl-CoA synthetase alpha subunit: sucD (E5678_17980); succinyl-CoA synthetase beta subunit: sucC (E5678_17975).
8) Succinyl-CoA => 2-Oxoglutarate. Reaction R01197. No gene is listed for this step.
9) 2-Oxoglutarate => Isocitrate. Isocitrate + NADP+ <=> 2-Oxoglutarate + CO2 + NADPH + H+ (R00267, EC 1.1.1.42). Catalysed by isocitrate dehydrogenase: E5678_04380, E5678_04390.
10) Isocitrate => cis-Aconitate. Isocitrate <=> cis-Aconitate + H2O (R01900, EC 4.2.1.3). Catalysed by aconitate hydratase: E5678_01095, acnA (E5678_05520); aconitate hydratase 2 / 2-methylisocitrate dehydratase: acnB (E5678_01075).
11) cis-Aconitate => Citrate. Citrate <=> cis-Aconitate + H2O (R01325, EC 4.2.1.3). Catalysed by aconitate hydratase: E5678_01095, acnA; aconitate hydratase 2 / 2-methylisocitrate dehydratase: acnB.
12) Citrate => (3S)-Citryl-CoA. Reaction R01322. No gene is listed for this step.
13) (3S)-Citryl-CoA => Oxaloacetate + Acetyl-CoA. Reaction R00354. No gene is listed for this step.

Further reactions
  Acetyl-CoA => Malonyl-CoA. ATP + Acetyl-CoA + HCO3- <=> ADP + Orthophosphate + Malonyl-CoA (R00742, EC 6.4.1.2). Catalysed by acetyl-CoA carboxylase, biotin carboxylase subunit: accC (E5678_20580); acetyl-CoA carboxylase carboxyl transferase subunit alpha: E5678_02795; acetyl-CoA carboxylase carboxyl transferase subunit beta: E5678_00975; acetyl-CoA carboxylase biotin carboxyl carrier protein: E5678_18775, E5678_20575.
  (R)-Methylmalonyl-CoA <=> Succinyl-CoA (R00833, EC 5.4.99.2). Catalysed by methylmalonyl-CoA mutase: scpA (E5678_06665).
  Acetoacetyl-CoA => Acetyl-CoA. 2 Acetyl-CoA <=> CoA + Acetoacetyl-CoA (R00238, EC 2.3.1.9). Catalysed by acetyl-CoA C-acetyltransferase: E5678_04110, E5678_06715, E5678_08295, E5678_08865, E5678_14160.
  10-Formyltetrahydrofolate => 5,10-Methenyltetrahydrofolate. 5,10-Methenyltetrahydrofolate + H2O <=> 10-Formyltetrahydrofolate + H+ (R01655, EC 3.5.4.9). Catalysed by methylenetetrahydrofolate dehydrogenase (NADP+) / methenyltetrahydrofolate cyclohydrolase: folD (E5678_03795).
  5,10-Methenyltetrahydrofolate => 5,10-Methylenetetrahydrofolate. 5,10-Methylenetetrahydrofolate + NADP+ <=> 5,10-Methenyltetrahydrofolate + NADPH (R01220, EC 1.5.1.5). Catalysed by methylenetetrahydrofolate dehydrogenase (NADP+) / methenyltetrahydrofolate cyclohydrolase: folD.
  5,10-Methylenetetrahydrofolate => 5-Methyltetrahydrofolate. 5-Methyltetrahydrofolate + NAD+ <=> 5,10-Methylenetetrahydrofolate + NADH + H+ (R07168, EC 1.5.1.54). Catalysed by methylenetetrahydrofolate reductase (NADH): metF (E5678_13940).
  Acetate => Acetyl-CoA. ATP + Acetate + CoA <=> AMP + Diphosphate + Acetyl-CoA (R00235, EC 6.2.1.1). Catalysed by acetyl-CoA synthetase: acs (E5678_03075), E5678_10535.

Compounds on the reference map, across all species
CO2; Pyruvate; Acetyl-CoA; 2-Oxoglutarate; Acetate; Oxaloacetate; Succinate; Glyoxylate; Formate; Phosphoenolpyruvate; Malonyl-CoA; Succinyl-CoA; Propanoyl-CoA; Tetrahydrofolate; Fumarate; 5,10-Methylenetetrahydrofolate; (S)-Malate; Citrate; 3-Oxopropanoate; Acetyl phosphate; Succinate semialdehyde; 10-Formyltetrahydrofolate; CO; HCO3-; Isocitrate; Acetoacetyl-CoA; cis-Aconitate; 5-Methyltetrahydrofolate; 5,10-Methenyltetrahydrofolate; (3S)-Citryl-CoA; (S)-Methylmalonyl-CoA; Crotonoyl-CoA; Propenoyl-CoA; 4-Hydroxybutanoic acid; (3S)-Citramalyl-CoA; 3-Hydroxypropanoate; (S)-3-Hydroxybutanoyl-CoA; (R)-Methylmalonyl-CoA; L-Malyl-CoA; 3-Hydroxypropionyl-CoA; L-erythro-3-Methylmalyl-CoA; 2-Methylfumaryl-CoA; 4-Hydroxybutyryl-CoA; 3-Methylfumaryl-CoA

Modules complete in this genome
  Phosphate acetyltransferase-acetate kinase pathway, acetyl-CoA => acetate (M00579)

Related pathways
  Carbon fixation by Calvin cycle
